Fatty acid elongation in Shewanella woodyi ATCC 51908
Subsystem of KBase model GCF_000019525.1, a genome-scale metabolic model of Shewanella woodyi ATCC 51908. It holds 18 reactions and 10 genes.
The model file names no subsystems; reactions are grouped by the subsystem or pathway that their identifiers have in BiGG, VMH, KEGG or MetaCyc, so a group may be only a fragment of its pathway.

reaction | equation | compartment | EC | gene rule | PMID
(S)-3-Hydroxyhexadecanoyl-CoA:NAD+ oxidoreductase | NAD + (S)-3-Hydroxyhexadecanoyl-CoA <=> NADH + H+ + 3-Oxopalmitoyl-CoA | cytosol | 1.1.1.211, 1.1.1.35 | SWOO_RS00105 and SWOO_RS01095 and SWOO_RS16480 and SWOO_RS15600 | -
myristoyl-CoA:acetylCoA C-myristoyltransferase | Acetyl-CoA + Myristoyl-CoA <=> CoA + 3-Oxopalmitoyl-CoA | cytosol | 2.3.1.155, 2.3.1.16 | SWOO_RS16495 or (SWOO_RS15605 and SWOO_RS00100) | -
Hexanoyl-CoA:acetyl-CoA C-acyltransferase | Acetyl-CoA + Hexanoyl-CoA <=> CoA + 3-Oxooctanoyl-CoA | cytosol | 2.3.1.16 | SWOO_RS16495 or (SWOO_RS15605 and SWOO_RS00100) | -
(S)-Hydroxyoctanoyl-CoA:NAD+ oxidoreductase | NAD + (S)-Hydroxyoctanoyl-CoA <=> NADH + H+ + 3-Oxooctanoyl-CoA | cytosol | 1.1.1.211, 1.1.1.35 | SWOO_RS01095 and SWOO_RS00105 and SWOO_RS16480 and SWOO_RS15600 | -
(S)-Hydroxydecanoyl-CoA hydro-lyase | (S)-Hydroxydecanoyl-CoA <=> H2O + (2E)-Decenoyl-CoA | cytosol | 4.2.1.17, 4.2.1.74 | SWOO_RS00625 and SWOO_RS00105 and SWOO_RS15600 and SWOO_RS01095 and SWOO_RS21540 and SWOO_RS22185 | -
(S)-3-Hydroxydodecanoyl-CoA hydro-lyase | (S)-3-Hydroxydodecanoyl-CoA <=> H2O + (2E)-Dodecenoyl-CoA | cytosol | 4.2.1.17, 4.2.1.74 | SWOO_RS00625 and SWOO_RS00105 and SWOO_RS15600 and SWOO_RS01095 and SWOO_RS21540 and SWOO_RS22185 | -
(S)-3-Hydroxytetradecanoyl-CoA:NAD+ oxidoreductase | NAD + (S)-3-Hydroxytetradecanoyl-CoA <=> NADH + H+ + 3-Oxotetradecanoyl-CoA | cytosol | 1.1.1.211, 1.1.1.35 | SWOO_RS01095 and SWOO_RS00105 and SWOO_RS16480 and SWOO_RS15600 | -
Lauroyl-CoA:acetyl-CoA C-acyltransferase | Acetyl-CoA + Lauroyl-CoA <=> CoA + 3-Oxotetradecanoyl-CoA | cytosol | 2.3.1.16 | SWOO_RS16495 or (SWOO_RS15605 and SWOO_RS00100) | -
(S)-3-Hydroxyhexadecanoyl-CoA hydro-lyase | (S)-3-Hydroxyhexadecanoyl-CoA <=> H2O + (2E)-Hexadecenoyl-CoA | cytosol | 4.2.1.17, 4.2.1.74 | SWOO_RS00625 and SWOO_RS00105 and SWOO_RS15600 and SWOO_RS01095 and SWOO_RS21540 and SWOO_RS22185 | -
(S)-Hydroxydecanoyl-CoA:NAD+ oxidoreductase | NAD + (S)-Hydroxydecanoyl-CoA <=> NADH + H+ + 3-Oxodecanoyl-CoA | cytosol | 1.1.1.211, 1.1.1.35 | SWOO_RS00105 and SWOO_RS01095 and SWOO_RS16480 and SWOO_RS15600 | -
Octanoyl-CoA:acetyl-CoA C-acyltransferase | Acetyl-CoA + Octanoyl-CoA <=> CoA + 3-Oxodecanoyl-CoA | cytosol | 2.3.1.16 | SWOO_RS16495 or (SWOO_RS15605 and SWOO_RS00100) | -
(S)-Hydroxyoctanoyl-CoA hydro-lyase | (S)-Hydroxyoctanoyl-CoA <=> H2O + (2E)-Octenoyl-CoA | cytosol | 4.2.1.17, 4.2.1.74 | SWOO_RS00625 and SWOO_RS00105 and SWOO_RS15600 and SWOO_RS01095 and SWOO_RS21540 and SWOO_RS22185 | -
Decanoyl-CoA:acetyl-CoA C-acyltransferase | Acetyl-CoA + Decanoyl-CoA <=> CoA + 3-Oxododecanoyl-CoA | cytosol | 2.3.1.16 | SWOO_RS16495 or (SWOO_RS15605 and SWOO_RS00100) | -
(S)-3-Hydroxydodecanoyl-CoA:NAD+ oxidoreductase | NAD + (S)-3-Hydroxydodecanoyl-CoA <=> NADH + H+ + 3-Oxododecanoyl-CoA | cytosol | 1.1.1.211, 1.1.1.35 | SWOO_RS00105 and SWOO_RS01095 and SWOO_RS16480 and SWOO_RS15600 | -
(S)-Hydroxyhexanoyl-CoA:NAD+ oxidoreductase | NAD + (S)-Hydroxyhexanoyl-CoA <=> NADH + H+ + 3-Oxohexanoyl-CoA | cytosol | 1.1.1.211, 1.1.1.35 | SWOO_RS01095 and SWOO_RS00105 and SWOO_RS16480 and SWOO_RS15600 | -
butanoyl-CoA:acetyl-CoA C-butanoyltransferase | Acetyl-CoA + Butyryl-CoA <=> CoA + 3-Oxohexanoyl-CoA | cytosol | 2.3.1.16, 2.3.1.9 | SWOO_RS16495 or (SWOO_RS15605 and SWOO_RS00100) or (SWOO_RS15605 and SWOO_RS00100) | -
(S)-3-Hydroxytetradecanoyl-CoA hydro-lyase | (S)-3-Hydroxytetradecanoyl-CoA <=> H2O + (2E)-Tetradecenoyl-CoA | cytosol | 4.2.1.17, 4.2.1.74 | SWOO_RS00625 and SWOO_RS00105 and SWOO_RS15600 and SWOO_RS01095 and SWOO_RS21540 and SWOO_RS22185 | -
(S)-Hydroxyhexanoyl-CoA hydro-lyase | (S)-Hydroxyhexanoyl-CoA => H2O + (2E)-Hexenoyl-CoA | cytosol | 4.2.1.-, 4.2.1.17, 4.2.1.74 | - | -

Genes: SWOO_RS00105, SWOO_RS01095, SWOO_RS16480, SWOO_RS15600, SWOO_RS16495, SWOO_RS15605, SWOO_RS00100, SWOO_RS00625, SWOO_RS21540, SWOO_RS22185